Arachidonic acid metabolism in Segniliparus rotundus DSM 44985
Subsystem of 640132.3 (emmamglass/ProbioticsAndWomensHealth), a genome-scale metabolic model of Segniliparus rotundus DSM 44985. It holds 6 reactions and 2 genes.
The model file names no subsystems; reactions are grouped by the subsystem or pathway that their identifiers have in BiGG, VMH, KEGG or MetaCyc, so a group may be only a fragment of its pathway.
Gene identifiers with a prefix, such as srt:Srot_0192, appear to be sequence matches in KEGG and can belong to other species.

1. Glutathione: 15-HPETE oxidoreductase (rxn04841_c), EC 1.11.1.9
   15(S)-HPETE + 2 GSH -> Oxidized glutathione + 15(S)-HETE + H2O  (cytosol)
   Genes: srt:Srot_0192

2. Glutathione: 5-HPETE oxidoreductase (rxn04840_c), EC 1.11.1.9
   5(S)-HPETE + 2 GSH -> 5-HETE + H2O + Oxidized glutathione  (cytosol)
   Genes: srt:Srot_0192

3. 5,6-EET hydrolase (rxn04914_c), EC 3.3.2.10
   5,6-DHET -> 5,6-EET + H2O  (cytosol)
   Genes: tbh:Tbon_07320

4. 11,12-EET hydrolase (rxn04912_c), EC 3.3.2.10
   11,12-DHET -> 11,12-EET + H2O  (cytosol)
   Genes: tbh:Tbon_07320

5. 8,9-EET hydrolase (rxn04913_c), EC 3.3.2.10
   8,9-DHET -> 8,9-EET + H2O  (cytosol)
   Genes: tbh:Tbon_07320

6. 14,15-EET hydrolase (rxn04911_c), EC 3.3.2.10
   14,15-DHET -> 14,15-EET + H2O  (cytosol)
   Genes: tbh:Tbon_07320

Genes: srt:Srot_0192, tbh:Tbon_07320